Nucleotide metabolism: Purine metabolism in an organism that the file does not name
Subsystem of OptFlux repository model iLB1027_lipid, a genome-scale metabolic model of an organism that the file does not name. It holds 3 reactions and 3 genes.
The model file names no subsystems; reactions are grouped by the subsystem or pathway that their identifiers have in BiGG, VMH, KEGG or MetaCyc, so a group may be only a fragment of its pathway.

1. Carbamate kinase (CBMK_m)
   NH4+ + ATP + CO2 → ADP + Carbamoyl phosphate + 2 H+  (mitochondrion)
   Genes: G_305496

2. PPGPP phosphohydrolase (PPGPPDP_c), EC 3.1.7.2
   Guanosine 3',5'-bis(diphosphate) + H2O → H+ + Diphosphate + GDP  (cytoplasm)
   Genes: G_305834

3. ATP:Sulfate adenylyltransferase, chloroplast (SUAT_h)
   Sulfate + H+ + ATP → Diphosphate + Adenylyl sulfate  (chloroplast)
   Genes: G_307112